# Glutathione metabolism - Dehalococcoides mccartyi CG5
KEGG pathway dmz00480
Organism: Dehalococcoides mccartyi CG5 (Prokaryotes > Bacteria > Chloroflexota > Dehalococcoides)
Genes are placed on KEGG's reference pathway by orthology. The organism may not use every step.
Class: Metabolism > Metabolism of other amino acids

Reactions:
Cys-Gly => Glycine + L-Cysteine. Cys-Gly + H2O <=> L-Cysteine + Glycine (R00899, EC 3.4.11.1). Catalysed by leucyl aminopeptidase: X794_04520.
R-S-Cysteinylglycine => S-Substituted L-cysteine + Glycine. R-S-Cysteinylglycine + H2O <=> S-Substituted L-cysteine + Glycine (R04951, EC 3.4.11.1). Catalysed by leucyl aminopeptidase: X794_04520.
